Membrane Lipid Metabolism in an organism or community that the file does not name
Subsystem of SRR9220133.asm1 (Gibbons-Lab/2021_microbiome_course_data), a genome-scale metabolic model of an organism or community that the file does not name. It holds 57 reactions and 23 genes.
The model file names no subsystems; reactions are grouped by the subsystem or pathway that their identifiers have in BiGG, VMH, KEGG or MetaCyc, so a group may be only a fragment of its pathway.

- Flavin adenine dinucleotide oxidized + Stearoyl-CoA (n-C18:0CoA) <-> Flavin adenine dinucleotide reduced + Trans-Octadec-2-enoyl-CoA in the cytosol. Acyl-CoA dehydrogenase (octadecanoyl-CoA), encoded by k141_46_97 or k141_6_113.
- Octadecenoyl-CoA (n-C18:1CoA) <-> Trans-Octadec-2-enoyl-CoA in the cytosol. 3-cis-2-trans-enoyl-CoA isomerase (EC 5.3.3.8), encoded by k141_101_80 or k141_46_100 or k141_5_7 or k141_5_8.
- (S)-3-Hydroxyoctadecanoyl-CoA <-> H2O + Trans-Octadec-2-enoyl-CoA in the cytosol. 3-hydroxyacyl-CoA dehydratase (3-hydroxyoctadecanoyl-CoA) (EC 4.2.1.134, 4.2.1.17), encoded by k141_101_80 or k141_46_100 or k141_5_7 or k141_5_8 or k141_82_88.
- Tetradecenoyl-CoA (n-C14:1CoA) <-> Trans-Tetradec-2-enoyl-CoA in the cytosol. 3-cis-2-trans-enoyl-CoA isomerase (EC 5.3.3.8), encoded by k141_101_80 or k141_46_100 or k141_5_7 or k141_5_8.
- Flavin adenine dinucleotide oxidized + Tetradecanoyl-CoA (n-C14:0CoA) <-> Flavin adenine dinucleotide reduced + Trans-Tetradec-2-enoyl-CoA in the cytosol. Acyl-CoA dehydrogenase (tetradecanoyl-CoA) (EC 1.3.3.6, 1.3.8.7, 1.3.8.8, 1.3.8.9, 1.3.99.-, 1.3.99.3), encoded by k141_46_97 or k141_6_113.
- (S)-3-Hydroxytetradecanoyl-CoA <-> H2O + Trans-Tetradec-2-enoyl-CoA in the cytosol. 3-hydroxyacyl-CoA dehydratase (3-hydroxytetradecanoyl-CoA) (EC 4.2.1.17, 4.2.1.74), encoded by k141_101_80 or k141_46_100 or k141_5_7 or k141_5_8 or k141_5_9 or k141_82_88.
- Hexadecenoyl-CoA (n-C16:1CoA) <-> Trans-Hexadec-2-enoyl-CoA in the cytosol. 3-cis-2-trans-enoyl-CoA isomerase (EC 5.3.3.8), encoded by k141_101_80 or k141_46_100 or k141_5_7 or k141_5_8.
- Flavin adenine dinucleotide oxidized + Palmitoyl-CoA (n-C16:0CoA) <-> Flavin adenine dinucleotide reduced + Trans-Hexadec-2-enoyl-CoA in the cytosol. Acyl-CoA dehydrogenase (hexadecanoyl-CoA) (EC 1.3.3.6, 1.3.8.7, 1.3.8.8, 1.3.8.9, 1.3.99.-, 1.3.99.3), encoded by k141_46_97 or k141_6_113.
- (S)-3-Hydroxyhexadecanoyl-CoA <-> H2O + Trans-Hexadec-2-enoyl-CoA in the cytosol. 3-hydroxyacyl-CoA dehydratase (3-hydroxyhexadecanoyl-CoA) (EC 4.2.1.17, 4.2.1.74), encoded by k141_101_80 or k141_46_100 or k141_5_7 or k141_5_8 or k141_82_88.
- 3-Oxododecanoyl-CoA + Coenzyme A -> Acetyl-CoA + Decanoyl-CoA (n-C10:0CoA) in the cytosol. 3-ketoacyl-CoA thiolase, encoded by k141_101_79 or k141_115_175 or k141_82_89.
- 2 Acetyl-CoA <-> Acetoacetyl-CoA + Coenzyme A in the cytosol. Acetyl-CoA C-acetyltransferase (EC 2.3.1.9), encoded by k141_101_79 or k141_115_175 or k141_44_185 or k141_5_11 or k141_82_89.
- Acetoacetyl-CoA + H+ + Nicotinamide adenine dinucleotide - reduced <-> (S)-3-Hydroxybutanoyl-CoA + Nicotinamide adenine dinucleotide in the cytosol. 3-hydroxyacyl-CoA dehydrogenase (acetoacetyl-CoA) (EC 1.1.1.35), encoded by k141_101_80 or k141_120_119 or k141_5_9 or k141_82_88.
- (S)-3-Hydroxybutanoyl-CoA <-> Crotonoyl-CoA + H2O in the cytosol. 3-hydroxyacyl-CoA dehydratase (3-hydroxybutanoyl-CoA) (EC 4.2.1.150, 4.2.1.17, 4.2.1.55), encoded by k141_101_80 or k141_46_100 or k141_5_7 or k141_5_8 or k141_82_88.
- Crotonoyl-CoA + Flavin adenine dinucleotide reduced -> Butanoyl-CoA + Flavin adenine dinucleotide oxidized in the cytosol. Acyl-CoA dehydrogenase (butanoyl-CoA), encoded by k141_68_17 or k141_68_21.
- Acetyl-CoA + Butanoyl-CoA <-> 3-Oxohexanoyl-CoA + Coenzyme A in the cytosol. Acetyl-CoA C-acyltransferase (butanoyl-CoA) (r) (EC 2.3.1.16, 2.3.1.9), encoded by k141_101_79 or k141_115_175 or k141_44_185 or k141_82_89.
- 3-Oxohexanoyl-CoA + Coenzyme A -> Acetyl-CoA + Butanoyl-CoA in the cytosol. 3-ketoacyl-CoA thiolase, encoded by k141_101_79 or k141_115_175 or k141_82_89.
- Acetyl-CoA + Hexanoyl-CoA (n-C6:0CoA) <-> 3-Oxooctanoyl-CoA + Coenzyme A in the cytosol. Acetyl-CoA C-acyltransferase (hexanoyl-CoA) (r) (EC 2.3.1.9), encoded by k141_101_79 or k141_115_175 or k141_44_185 or k141_82_89.
- 3-Oxooctanoyl-CoA + Coenzyme A -> Acetyl-CoA + Hexanoyl-CoA (n-C6:0CoA) in the cytosol. 3-ketoacyl-CoA thiolase, encoded by k141_101_79 or k141_115_175 or k141_82_89.
- Acetyl-CoA + Octanoyl-CoA (n-C8:0CoA) <-> 3-Oxodecanoyl-CoA + Coenzyme A in the cytosol. Acetyl-CoA C-acyltransferase (octanoyl-CoA) (r) (EC 2.3.1.16, 2.3.1.9), encoded by k141_101_79 or k141_115_175 or k141_44_185 or k141_82_89.
- 3-Oxodecanoyl-CoA + Coenzyme A -> Acetyl-CoA + Octanoyl-CoA (n-C8:0CoA) in the cytosol. 3-ketoacyl-CoA thiolase, encoded by k141_101_79 or k141_115_175 or k141_82_89.
- Acetyl-CoA + Decanoyl-CoA (n-C10:0CoA) <-> 3-Oxododecanoyl-CoA + Coenzyme A in the cytosol. Acetyl-CoA C-acyltransferase (decanoyl-CoA) (r) (EC 2.3.1.9), encoded by k141_101_79 or k141_115_175 or k141_44_185 or k141_82_89.
- 3-Oxododecanoyl-CoA + H+ + Nicotinamide adenine dinucleotide - reduced <-> (S)-3-Hydroxydodecanoyl-CoA + Nicotinamide adenine dinucleotide in the cytosol. 3-hydroxyacyl-CoA dehydrogenase (3-oxododecanoyl-CoA) (EC 1.1.1.211, 1.1.1.35), encoded by k141_101_80 or k141_5_9 or k141_82_88.
- (S)-3-Hydroxydodecanoyl-CoA <-> Trans-Dodec-2-enoyl-CoA + H2O in the cytosol. 3-hydroxyacyl-CoA dehydratase (3-hydroxydodecanoyl-CoA) (EC 4.2.1.17, 4.2.1.74), encoded by k141_101_80 or k141_46_100 or k141_5_7 or k141_5_8 or k141_5_9 or k141_82_88.
- Dodecanoyl-CoA (n-C12:0CoA) + Flavin adenine dinucleotide oxidized <-> Trans-Dodec-2-enoyl-CoA + Flavin adenine dinucleotide reduced in the cytosol. Acyl-CoA dehydrogenase (dodecanoyl-CoA) (EC 1.3.3.6, 1.3.8.7, 1.3.8.8, 1.3.99.-, 1.3.99.3), encoded by k141_46_97 or k141_6_113.
- (S)-3-Hydroxydodecanoyl-CoA + Nicotinamide adenine dinucleotide -> 3-Oxododecanoyl-CoA + H+ + Nicotinamide adenine dinucleotide - reduced in the cytosol. 3-hydroxyacyl-CoA dehydrogenase (3-oxododecanoyl-CoA) (EC 1.1.1.211, 1.1.1.35), encoded by k141_101_80 or k141_82_88.
- Acetyl-CoA + Dodecanoyl-CoA (n-C12:0CoA) <-> 3-Oxotetradecanoyl-CoA + Coenzyme A in the cytosol. Acetyl-CoA C-acyltransferase (dodecanoyl-CoA) (r) (EC 2.3.1.16, 2.3.1.9), encoded by k141_101_79 or k141_115_175 or k141_44_185 or k141_82_89.
- 3-Oxotetradecanoyl-CoA + Coenzyme A -> Acetyl-CoA + Dodecanoyl-CoA (n-C12:0CoA) in the cytosol. 3-ketoacyl-CoA thiolase, encoded by k141_101_79 or k141_115_175 or k141_82_89.
- Acetyl-CoA + Tetradecanoyl-CoA (n-C14:0CoA) <-> 3-Oxohexadecanoyl-CoA + Coenzyme A in the cytosol. Acetyl-CoA C-acyltransferase (tetradecanoyl-CoA) (r) (EC 2.3.1.155, 2.3.1.16, 2.3.1.9), encoded by k141_101_79 or k141_115_175 or k141_44_185 or k141_82_89.
- 3-Oxohexadecanoyl-CoA + Coenzyme A -> Acetyl-CoA + Tetradecanoyl-CoA (n-C14:0CoA) in the cytosol. 3-ketoacyl-CoA thiolase, encoded by k141_101_79 or k141_115_175 or k141_82_89.
- 3-Oxooctadecanoyl-CoA + Coenzyme A <-> Acetyl-CoA + Palmitoyl-CoA (n-C16:0CoA) in the cytosol. Acetyl-CoA acyltransferase (hexadecanoyl-CoA), (r), encoded by k141_101_79 or k141_115_175 or k141_44_185 or k141_82_89.
- Acetyl-CoA + ATP + Bicarbonate -> ADP + H+ + Malonyl CoA + Phosphate in the cytosol. Acetyl-CoA carboxylase (EC 6.4.1.2), encoded by k141_134_17 or k141_139_273 or k141_139_274 or k141_82_64 or (k141_134_17 and k141_139_274) or (k141_139_273 and k141_139_274) or (k141_139_274 and k141_82_64) or (k141_134_17 and k141_139_273 and k141_139_274 and k141_82_64).
- Acyl carrier protein + Malonyl CoA <-> Coenzyme A + Malonyl-[acyl-carrier protein] in the cytosol. Malonyl-CoA-ACP transacylase (EC 2.3.1.-, 2.3.1.0, 2.3.1.39, 2.3.1.85, 2.3.1.86), encoded by k141_19_61 or (k141_19_59 and k141_19_61).
- Acetyl-CoA + Oxalate <-> Acetate + Oxalyl-CoA in the cytosol. Acetyl-CoA:oxalate CoA-transferase, encoded by k141_82_105.
- Acetyl-CoA + Propanoyl-CoA <-> 3-Ocopentanoyl-CoA + Coenzyme A in the cytosol. Acetyl-CoA C-acyltransferase (3-oxovaleryl-CoA), encoded by k141_101_79 or k141_115_175 or k141_44_185.
- 3-Ocopentanoyl-CoA + H+ + Nicotinamide adenine dinucleotide - reduced <-> 3-Hydroxypentoyl-CoA + Nicotinamide adenine dinucleotide in the cytosol. 3-hydroxyacyl-CoA dehydrogenase (3-hydroxyacyl-CoA dehydrogenase (3-oxovaleryl-CoA)), encoded by k141_101_80 or k141_5_9.
- 3-Hydroxypentoyl-CoA <-> H2O + Pent-2-enoyl-CoA in the cytosol. 3-hydroxyacyl-CoA dehydratase (3-hydroxypentanoyl-CoA), encoded by k141_101_80 or k141_46_100 or k141_5_7 or k141_5_8.
- 3-Oxohexadecanoyl-CoA + H+ + Nicotinamide adenine dinucleotide - reduced <-> (S)-3-Hydroxyhexadecanoyl-CoA + Nicotinamide adenine dinucleotide in the cytosol. 3-hydroxyacyl-CoA dehydrogenase (3-oxohexadecanoyl-CoA) (EC 1.1.1.211, 1.1.1.35), encoded by k141_101_80 or k141_5_9 or k141_82_88.
- (S)-3-Hydroxyhexadecanoyl-CoA + Nicotinamide adenine dinucleotide -> 3-Oxohexadecanoyl-CoA + H+ + Nicotinamide adenine dinucleotide - reduced in the cytosol. 3-hydroxyacyl-CoA dehydrogenase (3-oxohexadecanoyl-CoA) (EC 1.1.1.211, 1.1.1.35), encoded by k141_101_80 or k141_82_88.
- 3-Oxotetradecanoyl-CoA + H+ + Nicotinamide adenine dinucleotide - reduced <-> (S)-3-Hydroxytetradecanoyl-CoA + Nicotinamide adenine dinucleotide in the cytosol. 3-hydroxyacyl-CoA dehydrogenase (3-oxotetradecanoyl-CoA) (EC 1.1.1.211, 1.1.1.35), encoded by k141_101_80 or k141_5_9 or k141_82_88.
- (S)-3-Hydroxytetradecanoyl-CoA + Nicotinamide adenine dinucleotide -> 3-Oxotetradecanoyl-CoA + H+ + Nicotinamide adenine dinucleotide - reduced in the cytosol. 3-hydroxyacyl-CoA dehydrogenase (3-oxotetradecanoyl-CoA) (EC 1.1.1.211, 1.1.1.35), encoded by k141_101_80 or k141_82_88.
- Flavin adenine dinucleotide oxidized + Octanoyl-CoA (n-C8:0CoA) <-> Flavin adenine dinucleotide reduced + Trans-Oct-2-enoyl-CoA in the cytosol. Acyl-CoA dehydrogenase (octanoyl-CoA) (EC 1.3.3.6, 1.3.8.7, 1.3.8.8, 1.3.99.-, 1.3.99.3), encoded by k141_46_97 or k141_6_113.
- (S)-3-Hydroxyoctanoyl-CoA <-> H2O + Trans-Oct-2-enoyl-CoA in the cytosol. 3-hydroxyacyl-CoA dehydratase (3-hydroxyoctanoyl-CoA) (EC 4.2.1.17, 4.2.1.74), encoded by k141_101_80 or k141_46_100 or k141_5_7 or k141_5_8 or k141_5_9 or k141_82_88.
- 3-Oxodecanoyl-CoA + H+ + Nicotinamide adenine dinucleotide - reduced <-> (S)-3-Hydroxydecanoyl-CoA + Nicotinamide adenine dinucleotide in the cytosol. 3-hydroxyacyl-CoA dehydrogenase (3-oxodecanoyl-CoA) (EC 1.1.1.211, 1.1.1.35), encoded by k141_101_80 or k141_5_9 or k141_82_88.
- (S)-3-Hydroxydecanoyl-CoA <-> Trans-Dec-2-enoyl-CoA + H2O in the cytosol. 3-hydroxyacyl-CoA dehydratase (3-hydroxydecanoyl-CoA) (EC 4.2.1.17, 4.2.1.74), encoded by k141_101_80 or k141_46_100 or k141_5_7 or k141_5_8 or k141_5_9 or k141_82_88.
- Decanoyl-CoA (n-C10:0CoA) + Flavin adenine dinucleotide oxidized <-> Trans-Dec-2-enoyl-CoA + Flavin adenine dinucleotide reduced in the cytosol. Acyl-CoA dehydrogenase (decanoyl-CoA) (EC 1.3.99.3), encoded by k141_46_97 or k141_6_113.
- (S)-3-Hydroxydecanoyl-CoA + Nicotinamide adenine dinucleotide -> 3-Oxodecanoyl-CoA + H+ + Nicotinamide adenine dinucleotide - reduced in the cytosol. 3-hydroxyacyl-CoA dehydrogenase (3-oxodecanoyl-CoA) (EC 1.1.1.211, 1.1.1.35), encoded by k141_101_80 or k141_82_88.
- Flavin adenine dinucleotide oxidized + Hexanoyl-CoA (n-C6:0CoA) <-> Flavin adenine dinucleotide reduced + Trans-Hex-2-enoyl-CoA in the cytosol. Acyl-CoA dehydrogenase (hexanoyl-CoA) (EC 1.3.99.3), encoded by k141_46_97 or k141_6_113.
- (S)-3-Hydroxyhexanoyl-CoA <-> H2O + Trans-Hex-2-enoyl-CoA in the cytosol. 3-hydroxyacyl-CoA dehydratase (3-hydroxyhexanoyl-CoA) (EC 4.2.1.17, 4.2.1.74), encoded by k141_101_80 or k141_46_100 or k141_5_7 or k141_5_8 or k141_5_9 or k141_82_88.
- 3-Oxooctanoyl-CoA + H+ + Nicotinamide adenine dinucleotide - reduced <-> (S)-3-Hydroxyoctanoyl-CoA + Nicotinamide adenine dinucleotide in the cytosol. 3-hydroxyacyl-CoA dehydrogenase (3-oxooctanoyl-CoA) (EC 1.1.1.211, 1.1.1.35), encoded by k141_101_80 or k141_5_9 or k141_82_88.
- (S)-3-Hydroxyoctanoyl-CoA + Nicotinamide adenine dinucleotide -> 3-Oxooctanoyl-CoA + H+ + Nicotinamide adenine dinucleotide - reduced in the cytosol. 3-hydroxyacyl-CoA dehydrogenase (3-oxooctanoyl-CoA) (EC 1.1.1.211, 1.1.1.35), encoded by k141_101_80 or k141_82_88.
- Butanoyl-CoA + Flavin adenine dinucleotide oxidized -> Crotonoyl-CoA + Flavin adenine dinucleotide reduced in the cytosol. Acyl-CoA dehydrogenase (butanoyl-CoA) (EC 1.3.3.6, 1.3.8.1, 1.3.8.7, 1.3.99.-, 1.3.99.3), encoded by k141_46_97 or k141_6_113.
- 3-Oxohexanoyl-CoA + H+ + Nicotinamide adenine dinucleotide - reduced <-> (S)-3-Hydroxyhexanoyl-CoA + Nicotinamide adenine dinucleotide in the cytosol. 3-hydroxyacyl-CoA dehydrogenase (3-oxohexanoyl-CoA) (EC 1.1.1.211, 1.1.1.35), encoded by k141_101_80 or k141_5_9 or k141_82_88.
- (S)-3-Hydroxyhexanoyl-CoA + Nicotinamide adenine dinucleotide -> 3-Oxohexanoyl-CoA + H+ + Nicotinamide adenine dinucleotide - reduced in the cytosol. 3-hydroxyacyl-CoA dehydrogenase (3-oxohexanoyl-CoA) (EC 1.1.1.211, 1.1.1.35), encoded by k141_101_80 or k141_82_88.
- (S)-3-Hydroxybutanoyl-CoA + Nicotinamide adenine dinucleotide -> Acetoacetyl-CoA + H+ + Nicotinamide adenine dinucleotide - reduced in the cytosol. 3-hydroxyacyl-CoA dehydrogenase (acetoacetyl-CoA) (EC 1.1.1.35), encoded by k141_101_80 or k141_5_9 or k141_82_88.
- Acetoacetyl-CoA + Coenzyme A -> 2 Acetyl-CoA in the cytosol. 3-ketoacyl-CoA thiolase (EC 2.3.1.9), encoded by k141_101_79 or k141_115_175 or k141_82_89.
- 3-Oxooctadecanoyl-CoA + H+ + Nicotinamide adenine dinucleotide - reduced <-> (S)-3-Hydroxyoctadecanoyl-CoA + Nicotinamide adenine dinucleotide in the cytosol. 3-hydroxyacyl-CoA dehydrogenase (3-oxooctadecanoyl-CoA), peroxisomal (EC 1.1.1.35), encoded by k141_101_80 or k141_5_9 or k141_82_88.
- (S)-3-Hydroxyoctadecanoyl-CoA + Nicotinamide adenine dinucleotide -> 3-Oxooctadecanoyl-CoA + H+ + Nicotinamide adenine dinucleotide - reduced in the cytosol. 3-hydroxyacyl-CoA dehydrogenase (3-oxooctadecanoyl-CoA) (EC 1.1.1.35), encoded by k141_101_80 or k141_5_7 or k141_82_88.